382_genome (pavan-kumar-s/community_modelling): L-aspartate biosynthesis
Organism: an organism or community that the file does not name
7 reactions and 4 genes.

- 2-Oxoglutarate + L-Aspartate <-> L-Glutamate + Oxaloacetate in the cytosol. L-Aspartate:2-oxoglutarate aminotransferase (EC 2.6.1.1), encoded by NODE_1_2855921_2857111 or NODE_2_78415_77228. KEGG R00355; MetaNetX MNXR96079.
- 2-Oxoglutarate + L-Phenylalanine <-> L-Glutamate + Phenylpyruvate in the cytosol. L-Phenylalanine:2-oxoglutarate aminotransferase (EC 2.6.1.57), encoded by NODE_1_2855921_2857111 or NODE_2_78415_77228. MetaNetX MNXR102631.
- 2-Oxoglutarate + L-Tyrosine <-> L-Glutamate + p-hydroxyphenylpyruvate in the cytosol. L-Tyrosine:2-oxoglutarate aminotransferase (EC 2.6.1.57), encoded by NODE_1_2855921_2857111 or NODE_2_78415_77228. KEGG R00734; MetaNetX MNXR105000.
- 2-Oxoglutarate + L-Cysteine <-> L-Glutamate + Mercaptopyruvate in the cytosol. L-Cysteine:2-oxoglutarate aminotransferase (EC 2.6.1.3), encoded by NODE_1_2855921_2857111 or NODE_2_78415_77228. KEGG R00895, R00896; MetaNetX MNXR96990.
- 2-Oxoglutarate + L-Cysteate <-> L-Glutamate + 3-Sulfopyruvate in the cytosol. L-Cysteate:2-oxoglutarate aminotransferase (EC 2.6.1.1), encoded by NODE_1_2855921_2857111 or NODE_2_78415_77228. KEGG R02433; MetaNetX MNXR95161.
- 2-Oxoglutarate + 3-Sulfinoalanine <-> L-Glutamate + 3-Sulfinopyruvate in the cytosol. 3-Sulfino-L-alanine:2-oxoglutarate aminotransferase (EC 2.6.1.1), encoded by NODE_1_2855921_2857111 or NODE_2_78415_77228. KEGG R02619; MetaNetX MNXR107620.
- 2-Oxoglutarate + (2S,4R)-2-amino-4-hydroxypentanedioate <-> L-Glutamate + (2R)-2-hydroxy-4-oxopentanedioate in the cytosol. L-erythro-4-Hydroxyglutamate:2-oxoglutarate aminotransferase (EC 2.6.1.1), encoded by NODE_1_2855921_2857111 or NODE_1_907819_907097 or NODE_1_1822313_1821546 or NODE_2_78415_77228.